One subsystem of Parageobacillus_toebii_MAG_02_testmultiplegenomes (TheMEMOLab/SalmonMicrobialGenomeAtlas_SMGA), a genome-scale metabolic model of Parageobacillus toebii: 5 reactions and 5 genes.
The model file names no subsystems; reactions are grouped by the subsystem or pathway that their identifiers have in BiGG, VMH, KEGG or MetaCyc, so a group may be only a fragment of its pathway.

reaction | equation | compartment | EC | gene rule | PMID
biotin synthase | 2 S-Adenosyl-L-methionine + L-Cysteine + Dethiobiotin -> 2 L-Methionine + L-Alanine + Biotin + 2 5'-Deoxyadenosine | cytosol | 2.8.1.6 | Parageobacillus_toebii_MAG_02__testmultiplegenomes.RAST.CDS.832 or Parageobacillus_toebii_MAG_02__testmultiplegenomes.RAST.CDS.2312 | -
RXN 11478c | H+ + NADPH + Enoylglutaryl-ACP-methyl-esters <-> NADP+ + Glutaryl-ACP-methyl-esters | cytosol | 1.3.1.10 | Parageobacillus_toebii_MAG_02__testmultiplegenomes.RAST.CDS.1490 | -
3 oxo pimeloyl acp methyl ester reductase | H+ + NADPH + 3-Ketopimeloyl-ACP-methyl-esters <-> NADP+ + 3-hydroxypimeloyl-ACP-methyl-esters | cytosol | 1.1.1.100 | Parageobacillus_toebii_MAG_02__testmultiplegenomes.RAST.CDS.3295 | -
3 oxo glutaryl acp methyl ester synthase | Malonyl-[acyl-carrier protein] + Malonyl-acp-methyl-ester <-> CO2 + ACP + 3-Ketoglutaryl-ACP-methyl-ester | cytosol | - | Parageobacillus_toebii_MAG_02__testmultiplegenomes.RAST.CDS.37 | -
3 oxo glutaryl acp methyl ester reductase | H+ + NADPH + 3-Ketoglutaryl-ACP-methyl-ester <-> NADP+ + 3-Hydroxyglutaryl-ACP-methyl-ester | cytosol | 1.1.1.100 | Parageobacillus_toebii_MAG_02__testmultiplegenomes.RAST.CDS.3295 | -

Genes: Parageobacillus_toebii_MAG_02__testmultiplegenomes.RAST.CDS.832, Parageobacillus_toebii_MAG_02__testmultiplegenomes.RAST.CDS.2312, Parageobacillus_toebii_MAG_02__testmultiplegenomes.RAST.CDS.3295, Parageobacillus_toebii_MAG_02__testmultiplegenomes.RAST.CDS.1490, Parageobacillus_toebii_MAG_02__testmultiplegenomes.RAST.CDS.37

Subsystem: biotin biosynthesis I